Polyketide sugar unit biosynthesis - Acidovorax sp. 1608163
KEGG pathway acio00523
Organism: Acidovorax sp. 1608163 (Prokaryotes > Bacteria > Betaproteobacteria > Acidovorax)
The steps and any description are KEGG's general ones. This genome's genes are matched to them by orthology.
Only part of this genome's gene assignments is listed here.
Class: Metabolism > Metabolism of terpenoids and polyketides

[dTDP-L-Rha biosynthesis, Glc-1P => dTDP-L-Rha (module M00793, complete in this genome)]
Step 1: D-Glucose 1-phosphate => dTDP-glucose. dTTP + D-Glucose 1-phosphate <=> Diphosphate + dTDP-glucose (R02328, EC 2.7.7.24). Catalysed by glucose-1-phosphate thymidylyltransferase: rfbA (EAG14_17770), rfbA (EAG14_18735).
Step 2: dTDP-glucose => dTDP-4-oxo-6-deoxy-D-glucose. dTDP-glucose <=> dTDP-4-oxo-6-deoxy-D-glucose + H2O (R06513, EC 4.2.1.46). Catalysed by dTDP-glucose 4,6-dehydratase: rfbB (EAG14_18745).
Step 3: dTDP-4-oxo-6-deoxy-D-glucose <=> dTDP-4-dehydro-beta-L-rhamnose (R06514, EC 5.1.3.13). Catalysed by dTDP-4-dehydrorhamnose 3,5-epimerase: EAG14_02805, rfbC (EAG14_17765), rfbC (EAG14_18730).
Step 4: dTDP-4-dehydro-beta-L-rhamnose => dTDP-L-rhamnose. dTDP-L-rhamnose + NADP+ <=> dTDP-4-dehydro-beta-L-rhamnose + NADPH + H+ (R02777, EC 1.1.1.133). Catalysed by dTDP-4-dehydrorhamnose reductase: EAG14_18740.

[Modules complete in this genome]
- dTDP-L-Rha biosynthesis, Glc-1P => dTDP-L-Rha (M00793)
